One subsystem of allOutput (diCenzo-GC/S_meliloti_pSymA_swapping), a genome-scale metabolic model of an organism or community that the file does not name: 17 reactions and 17 genes.
The model file names no subsystems; reactions are grouped by the subsystem or pathway that their identifiers have in BiGG, VMH, KEGG or MetaCyc, so a group may be only a fragment of its pathway.

1. S-Adenosyl-L-homocysteine homocysteinylribohydrolase, EC 3.2.2.9
   H2O + S-Adenosyl-homocysteine <=> Adenine + S-Ribosylhomocysteine  (cytosol)
   Genes: smc00395 and smc00395

2. Methylthioadenosine methylthioribohydrolase, EC 3.2.2.16, 3.2.2.9
   H2O + 5-Methylthioadenosine <=> Adenine + 5-Methylthio-D-ribose  (cytosol)
   Genes: smc00395 and smc00395

3. ATP:S5-methyl-5-thio-D-ribose 1-phosphotransferase, EC 2.7.1.100
   ATP + 5-Methylthio-D-ribose <=> ADP + methylthioribose-1-phosphate  (cytosol)
   Genes: smb20623

4. 5-Methylthio-5-deoxy-D-ribose-1-phosphate ketol-isomerase, EC 5.3.1.23
   methylthioribose-1-phosphate <=> methylthioribulose-1-phosphate  (cytosol)
   Genes: smb20624

5. Succinyl-CoA:L-homoserine O-succinyltransferase, EC 2.3.1.46
   L-Homoserine + Succinyl-CoA => CoA + O-Succinyl-L-homoserine  (cytosol)
   Genes: smc03797

6. O-Succinyl-L-homoserine succinate-lyase (adding cysteine), EC 2.5.1.48, 4.3.1.-
   H2O + O-Succinyl-L-homoserine => H+ + Succinate + NH3 + 2-Oxobutyrate  (cytosol)
   Genes: smc02595 or smc01976 or smc01666

7. O-Succinyl-L-homoserine succinate-lyase (adding cysteine), EC 2.5.1.-, 2.5.1.48
   H2S + O-Succinyl-L-homoserine => H+ + Homocysteine + Succinate  (cytosol)
   Genes: smc02217 or smc01809

8. 5-Methyltetrahydrofolate:L-homocysteine S-methyltransferase, EC 2.1.1.13
   Homocysteine + 5-Methyltetrahydrofolate <=> L-Methionine + Tetrahydrofolate  (cytosol)
   Genes: smc03112

9. ATP:L-methione S-adenosyltransferase, EC 2.5.1.6
   ATP + H2O + L-Methionine => PPi + Phosphate + S-Adenosyl-L-methionine  (cytosol)
   Genes: smc01109

10. L-methionine:oxidized-thioredoxin S-oxidoreductase, EC 1.8.4.13, 1.8.4.14
   H2O + trdox + L-Methionine <=> trdrd + L-Methionine S-oxide  (cytosol)
   Genes: smc02885 or sma1896

11. O-Acetyl-L-homoserine acetate-lyase (adding methanethiol)
   O-Acetyl-L-homoserine + H2S2O3 + trdrd => Acetate + trdox + Homocysteine + Sulfite  (cytosol)
   Genes: smc02217 or smc01809

12. O-Acetyl-L-homoserine succinate-lyase (adding cysteine), EC 2.5.1.48
   O-Acetyl-L-homoserine + L-Cysteine <=> Acetate + Cystathionine  (cytosol)
   Genes: smc02595 or smc01976 or smc01666

13. S-Adenosyl-L-homocysteine hydrolase, EC 3.3.1.1
   H2O + S-Adenosyl-homocysteine <=> Homocysteine + Adenosine  (cytosol)
   Genes: smc02755

14. serine O-acetyltransferase, EC 2.3.1.30
   Acetyl-CoA + L-Serine => CoA + O-Acetyl-L-serine  (cytosol)
   Genes: smc02113

15. O3-Acetyl-L-serine acetate-lyase (adding hydrogen sulfide), EC 2.5.1.47, 2.5.1.65
   H2S + O-Acetyl-L-serine => H+ + Acetate + L-Cysteine  (cytosol)
   Genes: smc00421

16. L-Cysteine L-homocysteine-lyase (deaminating), EC 4.1.99.1, 4.4.1.1, 4.4.1.28
   H2O + L-Cysteine => H2S + Pyruvate + NH3  (cytosol)
   Genes: smc02117

17. O-Acetyl-L-homoserine acetate-lyase (adding methanethiol), EC 2.5.1.49, 4.2.99.10
   O-Acetyl-L-homoserine + H2S => H+ + Acetate + Homocysteine  (cytosol)
   Genes: smc02217 or smc01809

Subsystem: Cysteine and methionine metabolism